Cardiolipin Biosynthesis CL(8:0/10:0/i-15:0/i-21:0) (SMP0306681)

Organism: Mus musculus
Category: Metabolite Pathway / Metabolic

Summary
Cardiolipin (CL) is an important component of the inner mitochondrial membrane where it constitutes about 20% of the total lipid composition. It is essential for the optimal function of numerous enzymes that are involved in mitochondrial energy metabolism (Wikipedia). Cardiolipin biosynthesis occurs mainly in the mitochondria, but there also exists an alternative synthesis route for CDP-diacylglycerol that takes place in the endoplasmic reticulum. This second route may supplement this pathway. All membrane-localized enzymes are coloured dark green in the image. First, dihydroxyacetone phosphate (or glycerone phosphate) from glycolysis is used by the cytosolic enzyme glycerol-3-phosphate dehydrogenase [NAD(+)] to synthesize sn-glycerol 3-phosphate. Second, the mitochondrial outer membrane enzyme glycerol-3-phosphate acyltransferase esterifies an acyl-group to the sn-1 position of sn-glycerol 3-phosphate to form 1-acyl-sn-glycerol 3-phosphate (lysophosphatidic acid or LPA). Third, the enzyme 1-acyl-sn-glycerol-3-phosphate acyltransferase converts LPA into phosphatidic acid (PA or 1,2-diacyl-sn-glycerol 3-phosphate) by esterifying an acyl-group to the sn-2 position of the glycerol backbone. PA is then transferred to the inner mitochondrial membrane to continue cardiolipin synthesis. Fourth, magnesium-dependent phosphatidate cytidylyltransferase catalyzes the conversion of PA into CDP-diacylglycerol. Fifth, CDP-diacylglycerol--glycerol-3-phosphate 3-phosphatidyltransferase synthesizes phosphatidylglycerophosphate (PGP). Sixth, phosphatidylglycerophosphatase and protein-tyrosine phosphatase dephosphorylates PGP to form phosphatidylglycerol (PG). Last, cardiolipin synthase catalyzes the synthesis of cardiolipin by transferring a phosphatidyl group from a second CDP-diacylglycerol to PG. It requires a divalent metal cation cofactor.

References
PMID 3027100, PMID 3755721, PMID 3015943, PMID 1721057, PMID 16682971, PMID 16141072